A KEGG organism pathway
Organism: Streptomyces sp. VN1 (Prokaryotes > Bacteria > Actinomycetota > Streptomyces)
Derived from the reference map by orthology, which does not show that the pathway is active here.
Only part of this genome's gene assignments is listed here.

Reactions
3-Amino-4-hydroxybenzoate => 3-Amino-2,4-dihydroxybenzoate. 3-Amino-4-hydroxybenzoate + NADPH + H+ + Oxygen <=> 3-Amino-2,4-dihydroxybenzoate + NADP+ + H2O (R12912, EC 1.14.13.249). Catalysed by 3-amino-4-hydroxybenzoate 2-monooxygenase: EZV63_16660.

This pathway is Biosynthesis of various antibiotics - Streptomyces sp. VN1.
KEGG pathway strv00998
Class: Metabolism > Biosynthesis of other secondary metabolites
